One subsystem of mutant_ilvE (IdunBurgos/SteadierCom-Case-Studies), a genome-scale metabolic model of an organism or community that the file does not name: 276 reactions and 9 genes (part 2 of 2).
The model file names no subsystems; reactions are grouped by the subsystem or pathway that their identifiers have in BiGG, VMH, KEGG or MetaCyc, so a group may be only a fragment of its pathway.

reaction | equation | compartment | EC | gene rule | PMID
L-methionine transport via diffusion (extracellular to periplasm) | L-Methionine [extracellular space] <-> L-Methionine [periplasm] | several | - | phoE or ompF or ompN or ompC | -
Mannitol transport via diffusion (extracellular to periplasm) | D-Mannitol [extracellular space] <-> D-Mannitol [periplasm] | several | - | ompN or ompC or phoE or ompF | -
Glucose 6-phosphate transport via diffusion (extracellular to periplasm) | D-Glucose 6-phosphate [extracellular space] <-> D-Glucose 6-phosphate [periplasm] | several | - | phoE or ompF or ompN or ompC | -
Sodium transport via diffusion (extracellular to periplasm) | Sodium [extracellular space] <-> Sodium [periplasm] | several | - | phoE or ompF or ompN or ompC | -
Molybdate transport via diffusion (extracellular to periplasm) | Molybdate [extracellular space] <-> Molybdate [periplasm] | several | - | phoE or ompF or ompN or ompC | -
Nickel transport via diffusion (extracellular to periplasm) | Nickel [extracellular space] <-> Nickel [periplasm] | several | - | phoE or ompF or ompN or ompC | -
Nicotinic acid transport via diffusion (extracellular to periplasm) | Nicotinate [extracellular space] <-> Nicotinate [periplasm] | several | - | phoE or ompF or ompN or ompC | -
Ammonia transport via diffusion (extracellular to periplasm) | Ammonium [extracellular space] <-> Ammonium [periplasm] | several | - | ompN or ompC or phoE or ompF | -
Hydrogen peroxide transport via diffusion (external) | Hydrogen peroxide [extracellular space] <-> Hydrogen peroxide [periplasm] | several | - | phoE or ompF or ompN or ompC | -
Adenine transport via diffusion (extracellular to periplasm) | Adenine [extracellular space] <-> Adenine [periplasm] | several | - | phoE or ompF or ompN or ompC | -
Arsenite transport via diffusion (extracellular to periplasm) | Arsenite [extracellular space] <-> Arsenite [periplasm] | several | - | phoE or ompF or ompN or ompC | -
Agmatine transport via diffusion (extracellular to periplasm) | Agmatine [extracellular space] <-> Agmatine [periplasm] | several | - | phoE or ompF or ompN or ompC | -
L-alanine transport via diffusion (extracellular to periplasm) | L-Alanine [extracellular space] <-> L-Alanine [periplasm] | several | - | phoE or ompN or ompC or ompF | -
Beta-alanine transport via diffusion (extracellular to periplasm) | Beta-Alanine [extracellular space] <-> Beta-Alanine [periplasm] | several | - | phoE or ompF or ompN or ompC | -
D-Alanine transport via diffusion (extracellular to periplasm) | D-Alanine [extracellular space] <-> D-Alanine [periplasm] | several | - | phoE or ompF or ompN or ompC | -
2-O-alpha-mannosyl-D-glycerate transport via diffusion (extracellular to periplasm) | 2(alpha-D-Mannosyl)-D-glycerate [extracellular space] <-> 2(alpha-D-Mannosyl)-D-glycerate [periplasm] | several | - | phoE or ompF or ompN or ompC | -
AMP transport via diffusion (extracellular to periplasm) | AMP [extracellular space] <-> AMP [periplasm] | several | - | ompC or phoE or ompF or ompN | -
D-fructuronate transport via diffusion (extracellular) | D-Fructuronate [extracellular space] <-> D-Fructuronate [periplasm] | several | - | phoE or ompF or ompN or ompC | -
L-arabinose transport via diffusion (extracellular to periplasm) | L-Arabinose [extracellular space] <-> L-Arabinose [periplasm] | several | - | phoE or ompF or ompN or ompC | -
L-arginine transport via diffusion (extracellular to periplasm) | L-Arginine [extracellular space] <-> L-Arginine [periplasm] | several | - | phoE or ompF or ompN or ompC | -
L-ascorbate transport via diffusion (extracellular to periplasm) | L-Ascorbate [extracellular space] <-> L-Ascorbate [periplasm] | several | - | phoE or ompF or ompN or ompC | -
D-glycerate transport via diffusion (extracellular to periplasm) | (R)-Glycerate [extracellular space] <-> (R)-Glycerate [periplasm] | several | - | phoE or ompF or ompN or ompC | -
Butyrate transport via diffusion (extracellular to periplasm) | Butyrate (n-C4:0) [extracellular space] <-> Butyrate (n-C4:0) [periplasm] | several | - | phoE or ompF or ompN or ompC | -
Choline transport via diffusion (extracellular to periplasm) | Choline [extracellular space] <-> Choline [periplasm] | several | - | phoE or ompF or ompN or ompC | -
S-methyl-L-methionine transport via diffusion (extracellular to periplasm) | S-Methyl-L-methionine [extracellular space] <-> S-Methyl-L-methionine [periplasm] | several | - | phoE or ompF or ompN or ompC | -
Iron (III) transport via diffusion (extracellular to periplasm) | Iron (Fe3+) [extracellular space] <-> Iron (Fe3+) [periplasm] | several | - | phoE or ompF or ompN or ompC | -
Magnesium (Mg+2) transport via diffusion (extracellular to periplasm) | Magnesium [extracellular space] <-> Magnesium [periplasm] | several | - | phoE or ompF or ompN or ompC | -
Zinc (Zn+2) transport via diffusion (extracellular to periplasm) | Zinc [extracellular space] <-> Zinc [periplasm] | several | - | phoE or ompF or ompN or ompC | -
Cadmium (Cd+2) transport via diffusion (extracellular to periplasm) | Cadmium [extracellular space] <-> Cadmium [periplasm] | several | - | phoE or ompF or ompN or ompC | -
CO2 transport via diffusion (extracellular to periplasm) | CO2 [extracellular space] <-> CO2 [periplasm] | several | - | phoE or ompF or ompN or ompC | -
L-carnitine transport via diffusion (extracellular to periplasm) | L-Carnitine [extracellular space] <-> L-Carnitine [periplasm] | several | - | phoE or ompF or ompN or ompC | -
Cobalt (Co+2) transport via diffusion (extracellular to periplasm) | Co2+ [extracellular space] <-> Co2+ [periplasm] | several | - | phoE or ompF or ompN or ompC | -
Deoxyinosine transport via diffusion (extracellular to periplasm) | Deoxyinosine [extracellular space] <-> Deoxyinosine [periplasm] | several | - | phoE or ompF or ompN or ompC | -
DIMP transport via diffusion (extracellular to periplasm) | DIMP C10H12N4O7P [extracellular space] <-> DIMP C10H12N4O7P [periplasm] | several | - | phoE or ompF or ompN or ompC | -
Dimethyl sulfide transport via diffusion (extracellular to periplasm) | Dimethyl sulfide [extracellular space] <-> Dimethyl sulfide [periplasm] | several | - | phoE or ompF or ompN or ompC | -
Cytosine transport via diffusion (extracellular to periplasm) | Cytosine [extracellular space] <-> Cytosine [periplasm] | several | - | phoE or ompF or ompN or ompC | -
Cyanate transport via diffusion (extracellular to periplasm) | Cyanate [extracellular space] <-> Cyanate [periplasm] | several | - | ompC or phoE or ompF or ompN | -
Mercury (Hg+2) transport via diffusion (extracellular to periplasm) | Mercury charged 2 [extracellular space] <-> Mercury charged 2 [periplasm] | several | - | phoE or ompF or ompN or ompC | -
Xanthosine transport via diffusion (extracellular to periplasm) | Xanthosine [extracellular space] <-> Xanthosine [periplasm] | several | - | phoE or ompF or ompN or ompC | -
L-cysteine transport via diffusion (extracellular to periplasm) | L-Cysteine [extracellular space] <-> L-Cysteine [periplasm] | several | - | phoE or ompF or ompN or ompC | -
Cytidine transport via diffusion (extracellular to periplasm) | Cytidine [extracellular space] <-> Cytidine [periplasm] | several | - | phoE or ompF or ompN or ompC | -
LalaDgluMdapDala (pentapeptide) transport via diffusion (extracellular to periplasm) | L-alanine-D-glutamate-meso-2,6-diaminoheptanedioate-D-alanine [extracellular space] <-> L-alanine-D-glutamate-meso-2,6-diaminoheptanedioate-D-alanine [periplasm] | several | - | phoE or ompF or ompN or ompC | -
Dihydroxyacetone transport via diffusion (extracellular to periplasm) | Dihydroxyacetone [extracellular space] <-> Dihydroxyacetone [periplasm] | several | - | phoE or ompF or ompN or ompC | -
Ethanol transport via diffusion (extracellular to periplasm) | Ethanol [extracellular space] <-> Ethanol [periplasm] | several | - | phoE or ompF or ompN or ompC | -
Decanoate transport via diffusion (extracellular to periplasm) | Decanoate (n-C10:0) [extracellular space] <-> Decanoate (n-C10:0) [periplasm] | several | - | phoE or ompF or ompN or ompC | -
Acetoacetate transport via diffusion (extracellular to periplasm) | Acetoacetate [extracellular space] <-> Acetoacetate [periplasm] | several | - | phoE or ompF or ompN or ompC | -
Deoxyguanosine transport via diffusion (extracellular to periplasm) | Deoxyguanosine [extracellular space] <-> Deoxyguanosine [periplasm] | several | - | phoE or ompF or ompN or ompC | -
H2s transport via diffusion (extracellular to periplasm) | Hydrogen sulfide [extracellular space] <-> Hydrogen sulfide [periplasm] | several | - | ompN or ompC or phoE or ompF | -
Tyramine transport via diffusion (extracellular to periplasm) | Tyramine [extracellular space] <-> Tyramine [periplasm] | several | - | phoE or ompF or ompN or ompC | -
CMP transport via diffusion (extracellular to periplasm) | CMP [extracellular space] <-> CMP [periplasm] | several | - | phoE or ompF or ompN or ompC | -
DUMP transport via diffusion (extracellular to periplasm) | DUMP [extracellular space] <-> DUMP [periplasm] | several | - | phoE or ompF or ompN or ompC | -
XMP transport via diffusion (extracellular to periplasm) | Xanthosine 5'-phosphate [extracellular space] <-> Xanthosine 5'-phosphate [periplasm] | several | - | phoE or ompF or ompN or ompC | -
LalaDgluMdap (tripeptide) transport via diffusion (extracellular to periplasm) | L-alanine-D-glutamate-meso-2,6-diaminoheptanedioate [extracellular space] <-> L-alanine-D-glutamate-meso-2,6-diaminoheptanedioate [periplasm] | several | - | phoE or ompF or ompN or ompC | -
GlcNAc-anhMurNAc transport via diffusion (extracellular to periplasm) | N-Acetyl-D-glucosamine(anhydrous)N-Acetylmuramic acid [extracellular space] <-> N-Acetyl-D-glucosamine(anhydrous)N-Acetylmuramic acid [periplasm] | several | - | phoE or ompF or ompN or ompC | -
Formaldehyde transport via diffusion (extracellular to periplasm) | Formaldehyde [extracellular space] <-> Formaldehyde [periplasm] | several | - | phoE or ompF or ompN or ompC | -
Copper (Cu+2) transport via diffusion (extracellular to periplasm) | Copper [extracellular space] <-> Copper [periplasm] | several | - | ompN or ompC or phoE or ompF | -
Chloride (Cl-1) transport via diffusion (extracellular to periplasm) | Chloride [extracellular space] <-> Chloride [periplasm] | several | - | phoE or ompF or ompN or ompC | -
D-cysteine transport via diffusion (extracellular to periplasm) | D-Cysteine [extracellular space] <-> D-Cysteine [periplasm] | several | - | phoE or ompF or ompN or ompC | -
GMP transport via diffusion (extracellular to periplasm) | GMP [extracellular space] <-> GMP [periplasm] | several | - | ompC or phoE or ompF or ompN | -
IMP transport via diffusion (extracellular to periplasm) | IMP [extracellular space] <-> IMP [periplasm] | several | - | phoE or ompF or ompN or ompC | -
Glycero-3-phospho-1-inositol transport via diffusion (extracellular to periplasm) | Sn-Glycero-3-phospho-1-inositol [extracellular space] <-> Sn-Glycero-3-phospho-1-inositol [periplasm] | several | - | phoE or ompF or ompN or ompC | -
Glycerophoglycerol transport via diffusion (extracellular to periplasm) | Glycerophosphoglycerol [extracellular space] <-> Glycerophosphoglycerol [periplasm] | several | - | phoE or ompF or ompN or ompC | -
Glycero-3-phosphoethanolamine transport via diffusion (extracellular to periplasm) | Sn-Glycero-3-phosphoethanolamine [extracellular space] <-> Sn-Glycero-3-phosphoethanolamine [periplasm] | several | - | ompF or ompN or ompC or phoE | -
Glycero-3-phosphocholine transport via diffusion (extracellular to periplasm) | Sn-Glycero-3-phosphocholine [extracellular space] <-> Sn-Glycero-3-phosphocholine [periplasm] | several | - | phoE or ompF or ompN or ompC | -
UMP transport via diffusion (extracellular to periplasm) | UMP [extracellular space] <-> UMP [periplasm] | several | - | ompF or ompN or ompC or phoE | -
D-glucose 1-phosphate transport via diffusion | D-Glucose 1-phosphate [extracellular space] <-> D-Glucose 1-phosphate [periplasm] | several | - | phoE or ompF or ompN or ompC | -
Shikimate transport via diffusion (extracellular to periplasm) | Shikimate [extracellular space] <-> Shikimate [periplasm] | several | - | phoE or ompF or ompN or ompC | -
Manganese (Mn+2) transport via diffusion (extracellular to periplasm) | Manganese [extracellular space] <-> Manganese [periplasm] | several | - | phoE or ompF or ompN or ompC | -
D-galactose 1-phosphate transport via diffusion (extracellular to periplasm) | Alpha-D-Galactose 1-phosphate [extracellular space] <-> Alpha-D-Galactose 1-phosphate [periplasm] | several | - | phoE or ompF or ompN or ompC | -
Superoxide anion transport via diffusion (extracellular to periplasm) | Superoxide anion [extracellular space] <-> Superoxide anion [periplasm] | several | - | ompN or ompC or phoE or ompF | -
L-homoserine transport via diffusion (extracellular to periplasm) | L-Homoserine [extracellular space] <-> L-Homoserine [periplasm] | several | - | phoE or ompF or ompN or ompC | -
SO2 transport via diffusion (extracellular to periplasm) | Sulfur dioxide [extracellular space] <-> Sulfur dioxide [periplasm] | several | - | phoE or ompF or ompN or ompC | -
DAMP transport via diffusion (extracellular to periplasm) | DAMP [extracellular space] <-> DAMP [periplasm] | several | - | phoE or ompF or ompN or ompC | -
DCMP transport via diffusion (extracellular to periplasm) | DCMP [extracellular space] <-> DCMP [periplasm] | several | - | phoE or ompF or ompN or ompC | -
DGMP transport via diffusion (extracellular to periplasm) | DGMP [extracellular space] <-> DGMP [periplasm] | several | - | phoE or ompF or ompN or ompC | -
DTMP transport via diffusion (extracellular to periplasm) | DTMP [extracellular space] <-> DTMP [periplasm] | several | - | phoE or ompF or ompN or ompC | -
O-Acetyl-L-serine transport via diffusion (extracellular to periplasm) | O-Acetyl-L-serine [extracellular space] <-> O-Acetyl-L-serine [periplasm] | several | - | ompN or ompC or phoE or ompF | -
D-alanyl-D-alanine (DalaDala) transport via diffusion (extracellular to periplasm) | D-Alanyl-D-alanine [extracellular space] <-> D-Alanyl-D-alanine [periplasm] | several | - | phoE or ompF or ompN or ompC | -
Malate transport via diffusion (extracellular to periplasm) | L-Malate [extracellular space] <-> L-Malate [periplasm] | several | - | phoE or ompF or ompN or ompC | -
Nitrate transport via diffusion (extracellular to periplasm) | Nitrate [extracellular space] <-> Nitrate [periplasm] | several | - | ompN or phoE or ompF or ompC | -
Ribose transport via diffusion (extracellular to periplasm) | D-Ribose [extracellular space] <-> D-Ribose [periplasm] | several | - | phoE or ompF or ompN or ompC | -
Thiamine transport via diffusion (extracellular to periplasm) | Thiamin [extracellular space] <-> Thiamin [periplasm] | several | - | phoE or ompF or ompN or ompC | -
L-xylulose transport via diffusion (extracellular to periplasm) | L-Xylulose [extracellular space] <-> L-Xylulose [periplasm] | several | - | phoE or ompF or ompN or ompC | -
Allose transport via diffusion (extracellular to periplasm) | D-Allose [extracellular space] <-> D-Allose [periplasm] | several | - | ompF or phoE or ompN or ompC | -
Dihydroxyphenylacetaldehyde transport via diffusion (extracellular to periplasm) | 3,4-Dihydroxyphenylacetaldehyde [extracellular space] <-> 3,4-Dihydroxyphenylacetaldehyde [periplasm] | several | - | phoE or ompF or ompN or ompC | -
L-proline transport via diffusion (extracellular to periplasm) | L-Proline [extracellular space] <-> L-Proline [periplasm] | several | - | ompN or ompC or phoE or ompF | -
2,3-diaminopropionate transport via diffusion | 2,3-diaminopropionate [extracellular space] <-> 2,3-diaminopropionate [periplasm] | several | - | phoE or ompF or ompN or ompC | -
Guanosine transport via diffusion (extracellular to periplasm) | Guanosine [extracellular space] <-> Guanosine [periplasm] | several | - | phoE or ompF or ompN or ompC | -
D-sorbitol transport via diffusion (extracellular to periplasm) | D-Sorbitol [extracellular space] <-> D-Sorbitol [periplasm] | several | - | phoE or ompF or ompN or ompC | -
Formate transport via diffusion (extracellular to periplasm) | Formate [extracellular space] <-> Formate [periplasm] | several | - | phoE or ompF or ompN or ompC | -
Alpha-ketoglutarate transport via diffusion (extracellular to periplasm) | 2-Oxoglutarate [extracellular space] <-> 2-Oxoglutarate [periplasm] | several | - | phoE or ompF or ompN or ompC | -
Allantoin transport via diffusion (extracellular to periplasm) | Allantoin [extracellular space] <-> Allantoin [periplasm] | several | - | phoE or ompF or ompN or ompC | -
L-asparagine transport via diffusion (extracellular to periplasm) | L-Asparagine [extracellular space] <-> L-Asparagine [periplasm] | several | - | phoE or ompF or ompN or ompC | -
Propanal transport via diffusion (extracellular to periplasm) | Propanal [extracellular space] <-> Propanal [periplasm] | several | - | phoE or ompF or ompN or ompC | -
Calcium (Ca+2) transport via diffusion (extracellular to periplasm) | Calcium [extracellular space] <-> Calcium [periplasm] | several | 3.6.3.8 | phoE or ompF or ompN or ompC | -
Copper (Cu+1) transport via diffusion (extracellular to periplasm) | Cu+ [extracellular space] <-> Cu+ [periplasm] | several | - | phoE or ompF or ompN or ompC | -
(R)-Propane-1,2-diol transport via diffusion (extracellular to periplasm) | (R)-Propane-1,2-diol [extracellular space] <-> (R)-Propane-1,2-diol [periplasm] | several | - | phoE or ompF or ompN or ompC | -
L-Prolinylglycine transport via diffusion (extracellular to periplasm) | L-Prolinylglycine [extracellular space] <-> L-Prolinylglycine [periplasm] | several | - | phoE or ompF or ompN or ompC | -
Fructose 6-phosphate transport via diffusion (extracellular to periplasm) | D-Fructose 6-phosphate [extracellular space] <-> D-Fructose 6-phosphate [periplasm] | several | - | phoE or ompF or ompN or ompC | -
D-glucosamine 6-phosphate transport via diffusion (extracellular to periplasm) | D-Glucosamine 6-phosphate [extracellular space] <-> D-Glucosamine 6-phosphate [periplasm] | several | - | phoE or ompF or ompN or ompC | -
L-Cysteinylglycine transport via diffusion (extracellular to periplasm) | Cys Gly [extracellular space] <-> Cys Gly [periplasm] | several | - | phoE or ompF or ompN or ompC | -
Glutathione (ox) transport via diffusion (extracellular to periplasm) | Oxidized glutathione [extracellular space] <-> Oxidized glutathione [periplasm] | several | - | phoE or ompF or ompN or ompC | -
Glutathione transport via diffusion (extracellular to periplasm) | Reduced glutathione [extracellular space] <-> Reduced glutathione [periplasm] | several | - | phoE or ompF or ompN or ompC | -
L-galactonate transport via diffusion (extracellular to periplasm) | L-Galactonate [extracellular space] <-> L-Galactonate [periplasm] | several | - | ompC or ompN or ompF or phoE | -
D-Malate transport via diffusion (extracellular to periplasm) | D-Malate [extracellular space] <-> D-Malate [periplasm] | several | - | ompN or ompC or phoE or ompF | -
Orotate transport via diffusion (extracellular to periplasm) | Orotate [extracellular space] <-> Orotate [periplasm] | several | - | ompN or ompF or ompC or phoE | -
5-Dehydro-D-gluconate transport via diffusion (extracellular to periplasm) | 5-Dehydro-D-gluconate [extracellular space] <-> 5-Dehydro-D-gluconate [periplasm] | several | - | ompN or phoE or ompF or ompC | -
Tungstate transport via diffusion (extracellular to periplasm) | Tungstate [extracellular space] <-> Tungstate [periplasm] | several | - | ompF or ompC or ompN or phoE | -
5-Methylthio-D-ribose transport via proton diffusion (extracellular to periplasm) | 5-Methylthio-D-ribose [extracellular space] <-> 5-Methylthio-D-ribose [periplasm] | several | - | ompN or ompF or ompC or phoE | -
Propionate transport via diffusion | Propionate (n-C3:0) [extracellular space] <-> Propionate (n-C3:0) [periplasm] | several | - | phoE or ompN or ompF or ompC | -
Psicoselysine transporter via diffusion (extracellular) | Psicoselysine [extracellular space] <-> Psicoselysine [periplasm] | several | - | ompF or ompC or ompN or phoE | -
Thymine transport via diffusion (extracellular to periplasm) | Thymine [extracellular space] <-> Thymine [periplasm] | several | - | phoE or ompN or ompC or ompF | -
L-alanyl-D-glutamate transport via diffusion (extracellular to periplasm) | L-alanine-D-glutamate [extracellular space] <-> L-alanine-D-glutamate [periplasm] | several | - | ompC or ompN or phoE or ompF | -
3-hydroxypropionate transport via diffusion (extracellular to periplasm) | 3-Hydroxypropanoate [extracellular space] <-> 3-Hydroxypropanoate [periplasm] | several | - | ompN or ompF or ompC or phoE | -
Minocycline transport via diffusion (extracellular to periplasm) | Minocycline [extracellular space] <-> Minocycline [periplasm] | several | - | ompN or phoE or ompF or ompC | -
Doxorubicin transport via diffusion (extracellular to periplasm) | Doxorubicin [extracellular space] <-> Doxorubicin [periplasm] | several | - | ompF or ompC or ompN or phoE | -
Selenate transport via diffusion (extracellular to periplasm) | Selenate [extracellular space] <-> Selenate [periplasm] | several | - | ompN or ompF or ompC or phoE | -
Methanol transport via diffusion (extracellular to periplasm) | Methanol [extracellular space] <-> Methanol [periplasm] | several | - | ompF or ompN or ompC or phoE | -
Tetracycline transport via diffusion (extracellular to periplasm) | Tetracycline [extracellular space] <-> Tetracycline [periplasm] | several | - | ompF or phoE or ompN or ompC | -
Chloramphenicol transport via diffusion (extracellular to periplasm) | Chloramphenicol [extracellular space] <-> Chloramphenicol [periplasm] | several | - | ompC or ompF or ompN or phoE | -
L-alanyl-L-glutamate transport via diffusion (extracellular to periplasm) | L-alanine-L-glutamate [extracellular space] <-> L-alanine-L-glutamate [periplasm] | several | - | ompN or phoE or ompF or ompC | -
Selenite transport via diffusion (extracellular to periplasm) | Selenite [extracellular space] <-> Selenite [periplasm] | several | - | ompN or ompF or ompC or phoE | -
D-tartrate transport via diffusion (extracellular to periplasm) | D-tartrate [extracellular space] <-> D-tartrate [periplasm] | several | - | ompN or ompC or phoE or ompF | -
Biotin transport via diffusion (extracellular to periplasm) | Biotin [extracellular space] <-> Biotin [periplasm] | several | - | ompC or ompN or phoE or ompF | -
Arbutin transport via diffusion (extracellular to periplasm) | Arbutin [extracellular space] -> Arbutin [periplasm] | several | - | ompC or ompF or ompN or phoE | -
Pyridoxal transport via diffusion (extracellular) | Pyridoxal [extracellular space] <-> Pyridoxal [periplasm] | several | - | ompC or ompF or ompN or phoE | -
Pyridoxine transport via diffusion (extracellular) | Pyridoxine [extracellular space] <-> Pyridoxine [periplasm] | several | - | ompC or ompF or ompN or phoE | -
D-xylonate transport via diffusion (extracellular) | D-Xylonate [extracellular space] <-> D-Xylonate [periplasm] | several | - | ompN or ompF or ompC | -
Pyridoxamine transport via diffusion (extracellular) | Pyridoxamine [extracellular space] <-> Pyridoxamine [periplasm] | several | - | ompC or ompF or ompN or phoE | -
Pseudouridine transport via diffusion (extracellular to periplasm) | Pseudouridine [extracellular space] <-> Pseudouridine [periplasm] | several | - | ompF or ompN or ompC or phoE | -
Chitobiose transport via diffusion (extracellular to periplasm) | N,N'-diacetylchitobiose [extracellular space] <-> N,N'-diacetylchitobiose [periplasm] | several | - | ompC or ompF or ompN or phoE or chiP | -
D-carnitine transport via diffusion (extracellular to periplasm) | D-Carnitine [extracellular space] <-> D-Carnitine [periplasm] | several | - | ompN or ompC or phoE or ompF | -
Cellobiose transport transport via diffusion extracellular to periplasm | Cellobiose [extracellular space] <-> Cellobiose [periplasm] | several | - | phoE or ompN or ompF or ompC | -
Uric acid transport | Urate [extracellular space] <-> Urate [periplasm] | several | - | ompC or phoE or ompF or ompN | -
Fluoride transport via diffusion | Fluoride [periplasm] <-> Fluoride [extracellular space] | several | - | phoE or ompF or ompC or ompN | -
L cystine transport via diffusion extracellular to periplasm | L Cystine [extracellular space] <-> L Cystine [periplasm] | several | - | ompF or phoE or ompN or ompC | -
Fusidic acid transport via diffusion (extracellular to periplasm) | Fusidic acid [extracellular space] <-> Fusidic acid [periplasm] | several | - | ompC or ompF or ompN or phoE | -
Quinate transport via diffusion (extracellular to periplasm) | Quinate [extracellular space] <-> Quinate [periplasm] | several | - | ompC or ompN or phoE or ompF | -

Subsystem: Transport, Outer Membrane Porin